Cardiolipin Biosynthesis CL(a-13:0/i-20:0/i-20:0/i-22:0) (SMP0048100, PW049006)

Organism: Homo sapiens
Category: Disease

Description:
Cardiolipin (CL) is an important component of the inner mitochondrial membrane where it constitutes about 20% of the total lipid composition. It is essential for the optimal function of numerous enzymes that are involved in mitochondrial energy metabolism. (Wikipedia) Cardiolipin biosynthesis occurs mainly in the mitochondria, but there also exists an alternative synthesis route for CDP-diacylglycerol that takes place in the endoplasmic reticulum. This second route may supplement this pathway. All membrane-localized enzymes are coloured dark green in the image. First, dihydroxyacetone phosphate (or glycerone phosphate) from glycolysis is used by the cytosolic enzyme glycerol-3-phosphate dehydrogenase [NAD(+)] to synthesize sn-glycerol 3-phosphate. Second, the mitochondrial outer membrane enzyme glycerol-3-phosphate acyltransferase esterifies an acyl-group to the sn-1 position of sn-glycerol 3-phosphate to form 1-acyl-sn-glycerol 3-phosphate (lysophosphatidic acid or LPA). Third, the enzyme 1-acyl-sn-glycerol-3-phosphate acyltransferase converts LPA into phosphatidic acid (PA or 1,2-diacyl-sn-glycerol 3-phosphate) by esterifying an acyl-group to the sn-2 position of the glycerol backbone. PA is then transferred to the inner mitochondrial membrane to continue cardiolipin synthesis. Fourth, magnesium-dependent phosphatidate cytidylyltransferase catalyzes the conversion of PA into CDP-diacylglycerol. Fifth, CDP-diacylglycerol--glycerol-3-phosphate 3-phosphatidyltransferase synthesizes phosphatidylglycerophosphate (PGP). Sixth, phosphatidylglycerophosphatase and protein-tyrosine phosphatase dephosphorylates PGP to form phosphatidylglycerol (PG). Last, cardiolipin synthase catalyzes the synthesis of cardiolipin by transferring a phosphatidyl group from a second CDP-diacylglycerol to PG. It requires a divalent metal cation cofactor. Newly synthesized cardiolipins undergo remodeling, a process carried out by the enzyme tafazzin. A mutated tafazzin gene disrupts this post-synthetic remodeling and causes Barth syndrome (BTHS), an X-linked human disease (PMID: 16973164). BTHS patients seem to lack acyl specificity and consequently, many potential cardiolipin species can exist (PMID: 16226238).

Steps:
1. NADH + Dihydroxyacetone phosphate + Hydrogen Ion => NAD + Glycerol 3-phosphate; enzyme: Glycerol-3-phosphate dehydrogenase [NAD(+)], cytoplasmic (GPD1)
2. Anteisotridecanoyl-CoA + Glycerol 3-phosphate => Coenzyme A + LPA(a-13:0/0:0); enzyme: Glycerol-3-phosphate acyltransferase 1, mitochondrial (GPAM)
3. LPA(a-13:0/0:0) + Isoeicosanoyl-CoA => Coenzyme A + PA(a-13:0/i-20:0); enzyme: 1-acyl-sn-glycerol-3-phosphate acyltransferase epsilon (AGPAT5)
4. Cytidine triphosphate + PA(a-13:0/i-20:0) => CDP-DG(a-13:0/i-20:0) + Pyrophosphate; enzyme: Phosphatidate cytidylyltransferase 2 (CDS2); EC 2.7.7.41
5. CDP-DG(a-13:0/i-20:0) + Glycerol 3-phosphate => Cytidine monophosphate + PGP(a-13:0/i-20:0); enzyme: CDP-diacylglycerol--glycerol-3-phosphate 3-phosphatidyltransferase, mitochondrial (PGS1); EC 2.7.8.5
6. Water + PGP(a-13:0/i-20:0) => PG(a-13:0/i-20:0) + Phosphate; enzyme: Phosphatidylglycerophosphatase and protein-tyrosine phosphatase 1 (PTPMT1)
7. PG(a-13:0/i-20:0) + CDP-DG(i-20:0/i-22:0) => Cytidine monophosphate + CL(a-13:0/i-20:0/i-20:0/i-22:0); enzyme: Cardiolipin synthase (CRLS1)

Linked pathways:
Glycolysis via Dihydroxyacetone phosphate

Proteins:
Phosphatidate cytidylyltransferase 2 (CDS2, O95674); Cardiolipin synthase (CRLS1, Q9UJA2); CDP-diacylglycerol--glycerol-3-phosphate 3-phosphatidyltransferase, mitochondrial (PGS1, Q32NB8); Glycerol-3-phosphate acyltransferase 1, mitochondrial (GPAM, Q9HCL2); Glycerol-3-phosphate dehydrogenase [NAD(+)], cytoplasmic (GPD1, P21695); Phosphatidylglycerophosphatase and protein-tyrosine phosphatase 1 (PTPMT1, Q8WUK0); 1-acyl-sn-glycerol-3-phosphate acyltransferase epsilon (AGPAT5, Q9NUQ2)

Metabolites:
Anteisotridecanoyl-CoA; CDP-DG(a-13:0/i-20:0); CDP-DG(i-20:0/i-22:0); CL(a-13:0/i-20:0/i-20:0/i-22:0); Coenzyme A; Cytidine monophosphate; Cytidine triphosphate; Dihydroxyacetone phosphate; Glycerol 3-phosphate; Hydrogen Ion; Isoeicosanoyl-CoA; LPA(a-13:0/0:0); NAD; NADH; PA(a-13:0/i-20:0); PG(a-13:0/i-20:0); PGP(a-13:0/i-20:0); Phosphate; Pyrophosphate; Water

References:
PMID 16678169, PMID 21173190, PMID 22409430, PMID 18238778, PMID 16460752, PMID 24549054, PMID 7772607, PMID 14702039, PMID 17974005